AGORA2 Staphylococcus aureus M0510: Fatty acid oxidation
Organism: Staphylococcus aureus M0510
9 reactions and 8 genes.

1. acetyl-CoA C-acyltransferase (butanoyl-CoA) (r) (ACACT2r), EC 2.3.1.16
   Acetyl-CoA + Butanoyl-CoA <=> 3-Oxohexanoyl-CoA + CoA  (cytosol)
   Genes: (UIE_RS16620 or UIE_RS04535 or UIE_RS17220) or (UIE_RS17220 or UIE_RS04535)
   MetaNetX MNXR343

2. acetyl-CoA C-acyltransferase (hexanoyl-CoA) (r) (ACACT3r), EC 2.3.1.16
   Acetyl-CoA + Hexanoyl-CoA (n-C6:0CoA) <=> 3-Oxooctanoyl-CoA + CoA  (cytosol)
   Genes: UIE_RS04535 or UIE_RS17220 or UIE_RS16620
   MetaNetX MNXR344

3. acetyl-CoA C-acyltransferase (octanoyl-CoA) (r) (ACACT4r), EC 2.3.1.16
   Acetyl-CoA + Octanoyl-CoA (n-C8:0CoA) <=> 3-Oxodecanoyl-CoA + CoA  (cytosol)
   Genes: UIE_RS04535 or UIE_RS17220 or UIE_RS16620
   MetaNetX MNXR345

4. acetyl-CoA C-acyltransferase (decanoyl-CoA) (r) (ACACT5r), EC 2.3.1.16
   Acetyl-CoA + Decanoyl-CoA (n-C10:0CoA) <=> 3-Oxododecanoyl-CoA + CoA  (cytosol)
   Genes: UIE_RS04535 or UIE_RS17220 or UIE_RS16620
   MetaNetX MNXR346

5. acetyl-CoA C-acyltransferase (dodecanoyl-CoA) (r) (ACACT6r), EC 2.3.1.16
   Acetyl-CoA + Dodecanoyl-CoA (n-C12:0CoA) <=> 3-Oxotetradecanoyl-CoA + CoA  (cytosol)
   Genes: UIE_RS16620 or UIE_RS17220 or UIE_RS04535
   MetaNetX MNXR347

6. acetyl-CoA C-acyltransferase (tetradecanoyl-CoA) (r) (ACACT7r), EC 2.3.1.16
   Acetyl-CoA + Tetradecanoyl-CoA (n-C14:0CoA) <=> 3-oxopalmitoyl-CoA(4-) + CoA  (cytosol)
   Genes: UIE_RS17220 or UIE_RS04535 or UIE_RS16620
   MetaNetX MNXR348

7. Acetyl Coenzyme A Carboxylase (ACCOAC), EC 6.4.1.2
   Acetyl-CoA + ATP + Bicarbonate => ADP + H+ + Malonyl-CoA + phosphate  (cytosol)
   Genes: UIE_RS10030 or UIE_RS10035
   Rhea 11311; KEGG R00742; MetaNetX MNXR95219

8. Malonyl Coenzyme A-Acp Transacylase (MCOATA), EC 2.3.1.85
   acyl carrier protein + Malonyl-CoA <=> CoA + Malonyl-[acyl-carrier protein]  (cytosol)
   Genes: UIE_RS07870
   MetaNetX MNXR35619

9. Acetyl Coenzyme A Acp Transacylase (ACOATA), EC 2.3.1.38
   acyl carrier protein + Acetyl-CoA <=> Acetyl-ACP + CoA  (cytosol)
   Genes: UIE_RS06430 and UIE_RS06425
   MetaNetX MNXR35617

Genes: UIE_RS16620, UIE_RS04535, UIE_RS17220, UIE_RS10030, UIE_RS10035, UIE_RS06430, UIE_RS06425, UIE_RS07870